Exchange and demand reactions in Liquorilactobacillus mali KCTC 3596 = DSM 20444
Subsystem of Lactobacillus mali KCTC 3596 = DSM 20444 (Tjmoutinho/Lactobacillus), a genome-scale metabolic model of Liquorilactobacillus mali KCTC 3596 = DSM 20444. It holds 88 reactions.

Boundary reactions, extracellular, both ways: H+; L-methionine R-oxide; Pb; L-alanylglycine; ala-L-Thr-L; ala-L-glu-L; Salicin; Cd2+; GLUM; D-Fructose; Glycerol-3-phosphate; H2O; Cu2+; D-Mannitol; Cys-Gly; NH3; Ni2+; Fe2+; Maltose; Glycerol; Gly-Met; Phosphate; L-Methionine; Zn2+; ala-L-asp-L; Sucrose; Dulcose; Gly-Phe; Xylose; D-Methionine; N-Acetyl-D-glucosamine; Butyro-betaine; Gly-Cys; Ursin; XAN; Gly-Gln; Allantoin; Riboflavin; Sorbitol; L-Malate; 2-Oxoglutarate; Cytosine; Mg; D-Mannose; Thiamin; L-Lysine; BET; Gly-Tyr; fe3; Na+; Mn2+; Co2+; ARSENOBETAINE; L-Methionine S-oxide; Cl-; Hg2+; Ala-Leu; gly-asp-L; D-Glucose; TRHL; HYXN; crotonobetaine; gly-pro-L; Gly-Leu; BIOT; O2; gly-glu-L; Ala-Gln; Uracil; met-L-ala-L; gly-asn-L; K+; Ala-His; CELB; CO2; Lanosterol; Menaquinone 7; Ca2+; PAN; Nicotinamide ribonucleotide; Spermidine; Sulfate; Heme; ocdca; Folate; L-Tryptophan; L-Isoleucine.
Boundary reactions, cytosol, both ways: Biomass.